One subsystem of AGORA2 Blautia wexlerae DSM 19850, a genome-scale metabolic model of Blautia wexlerae DSM 19850, version 2.01: 7 reactions and 14 genes.

1. Formate Dehydrogenase, EC 1.2.1.2
   Formate + Nicotinamide adenine dinucleotide -> Carbon dioxide + Nicotinamide adenine dinucleotide - reduced  (cytosol)
   Genes: g.207068.CDS.1526

2. Glycoaldehyde:CO2 ligase, EC 4.1.1.40
   Carbon dioxide + glycolaldehyde -> proton + 3-hydroxypyruvate  (cytosol)
   Genes: g.207068.CDS.123 or g.207068.CDS.872 or g.207068.CDS.751 or g.207068.CDS.181

3. Glyoxylate Oxidase
   glyoxylate + Water + Nicotinamide adenine dinucleotide -> 2 proton + Nicotinamide adenine dinucleotide - reduced + oxalate(2-)  (cytosol)
   Genes: g.207068.CDS.1651

4. Glycerate Kinase, EC 2.7.1.165, 2.7.1.31
   ATP + D-glycerate -> D-Glycerate 2-phosphate + ADP + proton  (cytosol)
   Genes: g.207068.CDS.97

5. lacaldehyde reductase (S-propane-1,2-diol forming), EC 1.1.1.77
   proton + (S)-lactaldehyde + Nicotinamide adenine dinucleotide - reduced <-> (S)-propane-1,2-diol + Nicotinamide adenine dinucleotide  (cytosol)
   Genes: g.207068.CDS.1408 or g.207068.CDS.1408

6. Phosphoglycolate Phosphatase, EC 3.1.3.18
   2-phosphonatoglycolate(3-) + Water -> glycolate + hydrogenphosphate  (cytosol)
   Genes: g.207068.CDS.1008 or g.207068.CDS.2662

7. L(+)-tartrate dehydratase, EC 4.2.1.32
   L-tartrate -> Water + Oxaloacetate  (cytosol)
   Genes: (g.207068.CDS.793 or g.207068.CDS.2604) or (g.207068.CDS.2446 or g.207068.CDS.400)

Subsystem: Glyoxylate and dicarboxylate metabolism